Phenylpropanoid biosynthesis in an organism or community that the file does not name
Subsystem of athaliana (AuReMe/aureme_docker), a genome-scale metabolic model of an organism or community that the file does not name. It holds 9 reactions and 109 genes.

- Caffeic aldehyde + CoA_c + NADP+ <-> Caffeoyl-CoA + NADPH + H+_c in the cytosol. CCR1 (CINNAMOYL COA REDUCTASE 1) (EC 1.2.1.44), encoded by Q9S9N9_AT1G15950 or C0Z2K0_AT1G15950 or A8MQW5_AT1G15950.
- 4-Hydroxycinnamyl aldehyde + NADPH + H+_c -> 4-Coumaryl alcohol_c + NADP+ in the cytosol. CAD4 (CINNAMYL ALCOHOL DEHYDROGENASE 4); cinnamyl-alcohol dehydrogenase (EC 1.1.1.195), encoded by P48523_AT3G19450 or O49482_AT4G34230 or F4JKM2_AT4G34230 or A0A0B4ULR9_AT4G34230.
- 1-O-Sinapoyl-beta-D-glucose + Choline -> D-Glucose + Sinapoylcholine in the cytosol. SNG2 (SINAPOYLGLUCOSE ACCUMULATOR 2), serine carboxypeptidase (EC 3.4.16.-, 2.3.1.91), encoded by Q8VZU3_AT5G09640.
- 1-O-Sinapoyl-beta-D-glucose + (S)-Malate_c -> D-Glucose + Sinapoyl malate in the cytosol. SNG1 (SINAPOYLGLUCOSE 1), serine carboxypeptidase (EC 3.4.16.-, 2.3.1.92), encoded by Q8RUW5_AT2G22990 or A8MQW0_AT2G22990 or Q3EBW0_AT2G22990 or A8MR78_AT2G22990 or F4IKK4_AT2G22990.
- p-Coumaroyl-CoA -> Caffeoyl-CoA in the cytosol. CYP98A8 (cytochrome P450, family 98, subfamily A, polypeptide 8); oxygen binding (EC 1.14.13.-), encoded by Q9CA61_AT1G74540 or Q9CA60_AT1G74550 or O22203_AT2G40890.
- Sinapoyl aldehyde + NAD+ + H2O_c -> Sinapate + NADH + H+_c in the cytosol. ALDH2C4 (REDUCED EPIDERMAL FLUORESCENCE1); 3-chloroallyl aldehyde dehydrogenase/ aldehyde dehydrogenase (NAD)  [SP:sp:AL2C4_ARATH], encoded by Q56YU0_AT3G24503.
- Sinapoyl aldehyde + NADP+ + H2O_c -> Sinapate + NADPH + H+_c in the cytosol. ALDH2C4 (REDUCED EPIDERMAL FLUORESCENCE1); 3-chloroallyl aldehyde dehydrogenase/ aldehyde dehydrogenase (NAD)  [SP:sp:AL2C4_ARATH], encoded by Q56YU0_AT3G24503.
- 5-Hydroxyconiferyl alcohol -> 5-Hydroxy-guaiacyl lignin in the cytosol. RCI3 (RARE COLD INDUCIBLE GENE 3); peroxidase (EC 1.11.1.7), encoded by O23044_AT1G05260 or Q0WSR2_AT1G05260 or Q9LE15_AT1G14540 or Q9M9Q9_AT1G14550 or O48677_AT1G24110 or Q9SY33_AT1G30870 or Q9LNL0_AT1G34510 or Q0WRX6_AT1G34510 or Q96512_AT1G44970 or Q0WR53_AT1G44970 or Q9FX85_AT1G49570 or Q96519_AT1G68850 or Q682W9_AT1G68850 or Q96520_AT1G71695 or Q570F0_AT1G71695 or Q9SI17_AT2G18140 or Q9SI16_AT2G18150 or Q96518_AT2G18980 or Q0WTC2_AT2G18980 or Q9SJZ2_AT2G22420 or Q9SK52_AT2G24800 or B0LL85_AT2G24800 or O22959_AT2G34060 or Q42580_AT2G37130 or F4IQ05_AT2G37130 or Q56YB6_AT2G37130 or P24102_AT2G38380 or Q0WLG9_AT2G38380 or Q56YT4_AT2G38380 or O80912_AT2G38390 or Q9ZV04_AT2G39040 or Q67Z30_AT2G39040 or O80822_AT2G41480 or O22862_AT2G43480 or Q43735_AT3G01190 or Q9SS67_AT3G03670 or Q680D7_AT3G03670 or Q9LSP0_AT3G17070 or Q9LSY7_AT3G21770 or Q9LHA7_AT3G28200 or P24101_AT3G49110 or Q9SMU8_AT3G49120 or Q96510_AT3G49960 or Q0WTI3_AT3G49960 or Q9LDN9_AT4G08770 or Q9LDA4_AT4G08780 or Q9SUT2_AT4G11290 or Q56XN0_AT4G11290 or O23474_AT4G16270 or O23609_AT4G17690 or Q9SB81_AT4G21960 or Q93V93_AT4G26010 or Q96522_AT4G30170 or O81772_AT4G31760 or Q9SZB9_AT4G33420 or Q67XK7_AT4G33420 or O23237_AT4G36430 or Q43731_AT4G37520 or F4JS33_AT4G37520 or Q9SZE7_AT4G37530 or A8MRF4_AT4G37530 or C0Z2R5_AT4G37530 or Q9FLC0_AT5G05340 or Q42578_AT5G06720 or Q9FG34_AT5G06730 or Q96509_AT5G14130 or Q9LXG3_AT5G15180 or Q0WR91_AT5G15180 or Q43729_AT5G17820 or Q53YQ5_AT5G17820 or P59120_AT5G19880 or Q1PDU6_AT5G19880 or Q39034_AT5G19890 or Q9FMR0_AT5G22410 or Q67ZE7_AT5G22410 or Q9FLV5_AT5G24070 or Q9FL16_AT5G40150 or Q24JM5_AT5G40150 or Q43872_AT5G42180 or Q56ZQ1_AT5G42180 or Q9FJR1_AT5G47000 or Q9LT91_AT5G51890 or Q9LVL2_AT5G58390 or Q8GYC6_AT5G58390 or Q9LVL1_AT5G58400 or Q96511_AT5G64100 or Q9FMI7_AT5G64110 or Q43387_AT5G64120 or Q9FJZ9_AT5G66390 or Q0WT45_AT5G66390 or Q43873_AT5G67400 or A3KPG1_AT5G67400.
- 4-Coumarate -> 3,4-Dihydroxy-trans-cinnamate in the cytosol. CYP98A8 (cytochrome P450, family 98, subfamily A, polypeptide 8); oxygen binding (EC 1.14.13.-), encoded by Q9CA61_AT1G74540 or Q9CA60_AT1G74550 or O22203_AT2G40890.